# De Novo Triacylglycerol Biosynthesis TG(i-21:0/8:0/i-24:0) (SMP0041084, PW041988)

Organism: Homo sapiens
Category: Metabolic

## Summary
A triglyceride (TG, triacylglycerol, TAG, or triacylglyceride) is an ester derived from glycerol and three fatty acids. Triglycerides are the main constituents of body fat in humans and other animals, as well as vegetable fat. They are also present in the blood to enable the bidirectional transference of adipose fat and blood glucose from the liver, and are a major component of human skin oils. (Wikipedia) De novo biosynthesis of triglycerides is also known as the phosphatidic acid pathway, and it is mainly associated with the liver and adipose tissue. All membrane-localized enzymes are coloured dark green in the image. First, dihydroxyacetone phosphate (or glycerone phosphate) from glycolysis is used by the cytosolic enzyme glycerol-3-phosphate dehydrogenase [NAD(+)] to synthesize sn-glycerol 3-phosphate. Second, the mitochondrial outer membrane enzyme glycerol-3-phosphate acyltransferase esterifies an acyl-group to the sn-1 position of sn-glycerol 3-phosphate to form 1-acyl-sn-glycerol 3-phosphate (lysophosphatidic acid or LPA). The next three steps are localized to the endoplasmic reticulum membrane. The enzyme 1-acyl-sn-glycerol-3-phosphate acyltransferase converts LPA into phosphatidic acid (1,2-diacyl-sn-glycerol 3-phosphate) by esterifying an acyl-group to the sn-2 position of the glycerol backbone. Next, magnesium-dependent phosphatidate phosphatase catalyzes the conversion of phosphatidic acid into diacylglycerol. Last, the enzyme diacylglycerol O-acyltransferase synthesizes triacylglycerol from diacylglycerol and a fatty acyl-CoA.

## Proteins
Glycerol-3-phosphate acyltransferase 1, mitochondrial (GPAM, Q9HCL2); Glycerol-3-phosphate dehydrogenase [NAD(+)], cytoplasmic (GPD1, P21695); 1-acyl-sn-glycerol-3-phosphate acyltransferase alpha (AGPAT1, Q99943); Diacylglycerol O-acyltransferase 1 (DGAT1, O75907); Phosphatidate phosphatase LPIN1 (LPIN1, Q14693)

## Metabolites
Coenzyme A; DG(i-21:0/8:0/0:0); Dihydroxyacetone phosphate; Glycerol 3-phosphate; Hydrogen Ion; Isoheneicosanoyl-CoA; Isotetracosanoyl-CoA; LPA(i-21:0/0:0); NAD; NADH; Octanoyl-CoA; PA(i-21:0/8:0); Phosphate; TG(i-21:0/8:0/i-24:0); Water

## Steps
1. NADH + Dihydroxyacetone phosphate + Hydrogen Ion => NAD + Glycerol 3-phosphate; catalyst: Glycerol-3-phosphate dehydrogenase [NAD(+)], cytoplasmic (GPD1)
2. Isoheneicosanoyl-CoA + Glycerol 3-phosphate => Coenzyme A + LPA(i-21:0/0:0); catalyst: Glycerol-3-phosphate acyltransferase 1, mitochondrial (GPAM)
3. LPA(i-21:0/0:0) + Octanoyl-CoA => Coenzyme A + PA(i-21:0/8:0); catalyst: 1-acyl-sn-glycerol-3-phosphate acyltransferase alpha (AGPAT1)
4. Water + PA(i-21:0/8:0) => DG(i-21:0/8:0/0:0) + Phosphate; catalyst: Phosphatidate phosphatase LPIN1 (LPIN1)
5. Isotetracosanoyl-CoA + DG(i-21:0/8:0/0:0) => Coenzyme A + TG(i-21:0/8:0/i-24:0); catalyst: Diacylglycerol O-acyltransferase 1 (DGAT1)

## Linked pathways
Glycolysis via Dihydroxyacetone phosphate

## References
PMID 18238778, PMID 21873652, PMID 16214399, PMID 8944226, PMID 24549054, PMID 7772607, PMID 14702039, PMID 17974005